Fatty acid activation in an organism or community that the file does not name
Subsystem of JX_bin_19_pep (JianfengLiu1/Biohydrogen_GEMs_iMeta), a genome-scale metabolic model of an organism or community that the file does not name. It holds 3 reactions and 1 gene.
The model file names no subsystems; reactions are grouped by the subsystem or pathway that their identifiers have in BiGG, VMH, KEGG or MetaCyc, so a group may be only a fragment of its pathway.

reaction | equation | compartment | EC | gene rule | PMID
Fatty acid  CoA ligase  hexadecanoate | ATP + CoA + Hexadecanoate (n-C16:0) -> AMP + Palmitoyl-CoA (n-C16:0CoA) + Diphosphate | cytosol | 6.2.1.3 | JX_bin_19_GM000763 | -
Fatty acid  CoA ligase  hexadecenoate | ATP + CoA + Hexadecenoate (n-C16:1) -> AMP + Hexadecenoyl-CoA (n-C16:1CoA) + Diphosphate | cytosol | - | JX_bin_19_GM000763 | -
Fatty acid  CoA ligase  octadecenoate | ATP + CoA + Octadecenoate (n-C18:1) -> AMP + Octadecenoyl-CoA (n-C18:1CoA) + Diphosphate | cytosol | - | JX_bin_19_GM000763 | -